NAD metabolism in Salmonella enterica subsp enterica serovar Enteritidis str 8b 1
Subsystem of AGORA2 Salmonella enterica subsp enterica serovar Enteritidis str 8b 1, a genome-scale metabolic model of Salmonella enterica subsp enterica serovar Enteritidis str 8b 1, version 2.01. It holds 19 reactions and 28 genes.

- L-aspartate + H2O + O2 -> Hydrogen peroxide + Ammonium + Oxaloacetate in the cytosol. L-aspartate oxidase (EC 1.4.3.16), encoded by WP_000989184.1 or SEEE8B1_RS27485.
- L-aspartate + Fumarate -> H+ + Iminoaspartate + Succinate in the cytosol. L-aspartate oxidase (EC 1.4.3.16), no gene assigned.
- Dihydroxyacetone phosphate + Iminoaspartate -> 2 H2O + phosphate + quinolinate(2-) in the cytosol. quinolinate synthase (EC 4.1.99.-), encoded by 930769.3.1825.peg.
- 2 H+ + 5-Phospho-alpha-D-ribose 1-diphosphate + quinolinate(2-) -> CO2 + Nicotinate D-ribonucleotide + Diphosphate in the cytosol. Nicotinate-Nucleotide Diphosphorylase (Carboxylating) (EC 2.4.2.19), encoded by 930769.3.3061.peg.
- ATP + H+ + Nicotinate D-ribonucleotide -> Deamino-NAD+ + Diphosphate in the cytosol. Nicotinate-Nucleotide Adenylyltransferase (EC 2.7.7.1, 2.7.7.18), encoded by 930769.3.1586.peg.
- ATP + Deamino-NAD+ + Ammonium -> AMP + H+ + NAD+ + Diphosphate in the cytosol. NAD synthase (nh3) (EC 6.3.1.5, 6.3.5.1), encoded by 930769.3.4352.peg.
- ATP + Deamino-NAD+ + L-glutamine + H2O -> AMP + L-glutamate + H+ + NAD+ + Diphosphate in the cytosol. NAD Synthase (Glutamine-Hydrolysing) (EC 6.3.5.1), encoded by WP_000970028.1.
- 5,6-Dimethylbenzimidazole + Nicotinate D-ribonucleotide -> N1-(5-Phospho-alpha-D-ribosyl)-5,6-dimethylbenzimidazole + H+ + Nicotinate in the cytosol. Nicotinate-nucleotide dimethylbenzimidazole phosphoribosyltransferase (EC 2.4.2.21), encoded by SEEE8B1_RS45940 or WP_001193984.1.
- H+ + Nicotinate + 5-Phospho-alpha-D-ribose 1-diphosphate -> Nicotinate D-ribonucleotide + Diphosphate in the cytosol. NAPRTase (EC 2.4.2.11), encoded by SEEE8B1_RS41725 or WP_000191404.1.
- H2O + Nicotinate D-ribonucleotide -> Nicotinate D-ribonucleoside + phosphate in the cytosol. Nicotinate D-Ribonucleotide Phosphohydrolase (EC 3.1.3.-, 3.1.3.5), encoded by SEEE8B1_RS39780 or SEEE8B1_RS27305.
- H+ + Nicotinate + alpha-D-Ribose 1-phosphate <-> Nicotinate D-ribonucleoside + phosphate in the cytosol. nucleotide phosphatase (EC 2.4.2.1), encoded by SEEE8B1_RS27015 or (WP_001119748.1 or WP_000224865.1).
- L-aspartate + O2 -> Hydrogen peroxide + H+ + Iminoaspartate in the cytosol. L-aspartate oxidase (EC 1.4.3.16), encoded by 930769.3.648.peg.
- ATP + NAD+ -> ADP + H+ + NADP+ in the cytosol. NAD Kinase (EC 2.7.1.23), encoded by SEEE8B1_RS33890.
- dTTP + NAD+ -> dTDP + H+ + NADP+ in the cytosol. NAD kinase (dTTP) (EC 2.7.1.23), encoded by SEEE8B1_RS33890.
- ATP + H+ + NMN -> NAD+ + Diphosphate in the cytosol. nicotinamide-nucleotide adenylyltransferase (EC 2.7.7.1, 2.7.7.18), encoded by SEEE8B1_RS27045 or SEEE8B1_RS31790.
- ADP + H+ + NMN -> ATP + N-Ribosylnicotinamide in the cytosol. NMN phosphatase (EC 3.1.3.2), encoded by SEEE8B1_RS27045 or SEEE8B1_RS27365.
- phosphate + N-Ribosylnicotinamide <-> H+ + Nicotinamide + alpha-D-Ribose 1-phosphate in the cytosol. Purine-Nucleoside Phosphorylase (EC 2.4.2.-, 2.4.2.1), encoded by SEEE8B1_RS27015 or (WP_000224865.1 or WP_001119748.1).
- H2O + Nicotinamide -> Nicotinate + Ammonium in the cytosol. nicotinamidase (EC 3.5.1.19), encoded by WP_000106464.1 or SEEE8B1_RS44855.
- NAD+ + NADPH <-> NADH + NADP+ in the cytosol. NAD(P) transhydrogenase (B-specific) (EC 1.6.1.1), encoded by (WP_001120789.1 or SEEE8B1_RS39665) or SEEE8B1_RS43955 or (SEEE8B1_RS43950 or WP_000014056.1).

Genes: WP_000989184.1, SEEE8B1_RS27485, 930769.3.648.peg, SEEE8B1_RS33890, 930769.3.4352.peg, WP_000970028.1, SEEE8B1_RS41725, WP_000191404.1, SEEE8B1_RS27045, SEEE8B1_RS31790, SEEE8B1_RS27365, WP_000106464.1, SEEE8B1_RS44855, 930769.3.1586.peg, SEEE8B1_RS45940, WP_001193984.1, 930769.3.3061.peg, SEEE8B1_RS27015, WP_001119748.1, WP_000224865.1, SEEE8B1_RS39780, SEEE8B1_RS27305, 930769.3.1825.peg, WP_001120789.1, SEEE8B1_RS39665, SEEE8B1_RS43955, SEEE8B1_RS43950, WP_000014056.1